Phosphotransferase system (PTS) - Staphylococcus aureus subsp. aureus FDAARGOS_5
KEGG pathway sauf02060
Organism: Staphylococcus aureus subsp. aureus FDAARGOS_5 (Prokaryotes > Bacteria > Bacilli > Staphylococcus)
Genes are placed on KEGG's reference pathway by orthology. The organism may not use every step.
Class: Environmental Information Processing > Membrane transport

[Interactions and regulation (reference wiring, genes placed by orthology)]
* ptsP activates X998_1081 [ptsH] by phosphorylation.
* X998_1081 [ptsH] activates X998_1430 [crr], X998_1741 [nagE], the complex of X998_0218 [malX] + X998_1430 [crr], X998_0175 [scrA]/X998_2363 [scrA], the complex of X998_0501 [treB] + X998_1430 [crr], the complex of X998_2178 [lacE] + X998_2179 [lacF], X998_2134 [cmtB]/X998_2132 [mtlA], the complex of X998_0222 [gatB] + X998_0223 [gatC] + X998_0221 [gatA], the complex of X998_0386 [ulaA] + X998_0388 [ulaC] + X998_0387 [ulaB], X998_0172 [ptsG]/X998_2520 [ptsG] and X998_2624 [manP] by phosphorylation.
* X998_1430 [crr] is linked to D-Glucose 6-phosphate (relation type not given).
* X998_0172 [ptsG]/X998_2520 [ptsG] is linked to D-Glucose 6-phosphate (relation type not given).
* X998_1741 [nagE] is linked to N-Acetyl-D-glucosamine 6-phosphate (relation type not given).
* The complex of X998_0218 [malX] + X998_1430 [crr] is linked to Maltose 6'-phosphate/D-Glucose 6-phosphate (relation type not given).
* X998_0175 [scrA]/X998_2363 [scrA] is linked to Sucrose 6-phosphate (relation type not given).
* X998_1430 [crr] is linked to Arbutin 6-phosphate/Salicin 6-phosphate/6-Phospho-beta-D-glucosyl-(1,4)-D-glucose (relation type not given).
* X998_1430 [crr] is linked to N-Acetylmuramic acid 6-phosphate (relation type not given).
* The complex of X998_0501 [treB] + X998_1430 [crr] is linked to alpha,alpha'-Trehalose 6-phosphate (relation type not given).
* The complex of X998_0222 [gatB] + X998_0223 [gatC] + X998_0221 [gatA] is linked to Galactitol 1-phosphate (relation type not given).
* X998_2624 [manP] activates D-Mannose 6-phosphate by phosphorylation.
* X998_2134 [cmtB]/X998_2132 [mtlA] is linked to D-Mannitol 1-phosphate (relation type not given).
* The complex of X998_2178 [lacE] + X998_2179 [lacF] is linked to Lactose 6'-phosphate (relation type not given).
* The complex of X998_0386 [ulaA] + X998_0388 [ulaC] + X998_0387 [ulaB] is linked to L-Ascorbate 6-phosphate (relation type not given).
* D-Glucose is linked to X998_1430 [crr] (relation type not given).
* pfkB is linked to beta-D-Fructose 1,6-bisphosphate (relation type not given).
* N-Acetyl-D-glucosamine is linked to X998_1741 [nagE] (relation type not given).
* Maltose/D-Glucose is linked to the complex of X998_0218 [malX] + X998_1430 [crr] (relation type not given).
* D-Glucose/D-Glucoside is linked to X998_0172 [ptsG]/X998_2520 [ptsG] (relation type not given).
* Sucrose is linked to X998_0175 [scrA]/X998_2363 [scrA] (relation type not given).
* Arbutin/Salicin/Cellobiose is linked to X998_1430 [crr] (relation type not given).
* alpha,alpha-Trehalose is linked to the complex of X998_0501 [treB] + X998_1430 [crr] (relation type not given).
* N-Acetylmuramate is linked to X998_1430 [crr] (relation type not given).
* Galactitol is linked to the complex of X998_0222 [gatB] + X998_0223 [gatC] + X998_0221 [gatA] (relation type not given).
* Lactose is linked to the complex of X998_2178 [lacE] + X998_2179 [lacF] (relation type not given).
* Mannitol is linked to X998_2134 [cmtB]/X998_2132 [mtlA] (relation type not given).
* D-Mannose activates X998_2624 [manP] by phosphorylation.
* Ascorbate is linked to the complex of X998_0386 [ulaA] + X998_0388 [ulaC] + X998_0387 [ulaB] (relation type not given).

[Genes]
* ptsP (X998_1082): phosphoenolpyruvate--protein phosphotransferase [K08483; EC 2.7.3.9]
* X998_1081: phosphocarrier protein HPr [K02784]
* X998_0172: PTS glucose EIICBA component [K20118; EC 2.7.1.199]
* X998_2520: PTS glucoside EIICBA component [K20118; EC 2.7.1.199]
* X998_1430: glucose-specific phosphotransferase enzyme IIA component [K02777; EC 2.7.1.-]
* X998_1741: PTS glucose transporter subunit IIBC [K02804; EC 2.7.1.193]
* X998_0218: PTS glucose transporter subunit IIB [K02791; EC 2.7.1.199, 2.7.1.208]
* X998_0175: permease [K02810; EC 2.7.1.211]
* X998_2363: PTS maltose transporter subunit IIBC [K02810; EC 2.7.1.211]
* X998_2305: PTS alpha-glucoside transporter subunit IIBC [K02750; EC 2.7.1.208, 2.7.1.-]
* X998_0501: PTS trehalose transporter subunit IIBC [K02819; EC 2.7.1.201]
* X998_2624: PTS mannose transporter subunit IIABC [K25814; EC 2.7.1.191]
* X998_2134: mannitol-specific phosphotransferase enzyme IIA component [K02798; EC 2.7.1.197]
* X998_2132: PTS mannitol transporter subunit IICB [K02800; EC 2.7.1.197]
* X998_2179: lactose-specific phosphotransferase enzyme IIA component [K02786; EC 2.7.1.207]
* X998_2178: PTS lactose EIICB component [K02788; EC 2.7.1.207]
* X998_0221: PTS sugar transporter subunit IIA [K02773; EC 2.7.1.200]
* X998_0222: PTS galactitol transporter subunit IIB [K02774; EC 2.7.1.200]
* X998_0223: PTS galactitol transporter subunit IIC [K02775]
* X998_0388: PTS ascorbate transporter subunit IIA [K02821; EC 2.7.1.194]
* X998_0387: PTS lactose transporter subunit IIB [K02822; EC 2.7.1.194]
* X998_0386: PTS ascorbate transporter subunit IIC [K03475]
* pfkB (X998_0747): 1-phosphofructokinase [K00882; EC 2.7.1.56]
